One subsystem of 1263761.3 (emmamglass/PATHGENN), a genome-scale metabolic model of Mycoplasmoides pneumoniae 39443: 3 reactions and 6 genes.
The model file names no subsystems; reactions are grouped by the subsystem or pathway that their identifiers have in BiGG, VMH, KEGG or MetaCyc, so a group may be only a fragment of its pathway.
Gene identifiers with a prefix, such as mkn:MKAN_27165, appear to be sequence matches in KEGG and can belong to other species.

reaction | equation | compartment | EC | gene rule | PMID
Hydrogen selenide:NADP+ oxidoreductase | Selenite + 3 NADPH + 4 H+ <-> Selenide + 3 H2O + 3 NADP | cytosol | 1.8.1.-, 1.8.1.9 | mkn:MKAN_27165 or mpm:MPNA2400 | -
methaneselenol:NADP+ oxidoreductase | Methylselenic acid + 2 NADPH + 3 H+ <-> Methaneselenol + 2 H2O + 2 NADP | cytosol | 1.8.1.9 | mkn:MKAN_27165 or mpm:MPNA2400 | -
ATP:selenate adenylyltransferase | Selenate + ATP <-> PPi + Adenylylselenate | cytosol | 2.7.7.4 | alus:STSP2_01044 or ppse:BN5_3491 or noa:BKM31_10935 or bsym:CIT39_26695 | -

Genes: mkn:MKAN_27165, mpm:MPNA2400, alus:STSP2_01044, ppse:BN5_3491, noa:BKM31_10935, bsym:CIT39_26695

Subsystem: Selenocompound metabolism